Steroid biosynthesis in Leuconostoc citreum (strain KM20)
Subsystem of Path2Models BMID000000140754, a genome-scale metabolic model of Leuconostoc citreum (strain KM20). It holds 2 reactions and 1 gene.
The model assigns no subsystems; reactions are grouped by the KEGG pathway of their KEGG reaction, so a group may be only a fragment of its pathway. Arrows are two-way because the pipeline did not curate directions.

1. farnesyl-diphosphate:farnesyl-diphosphate farnesyltransferase (MNXR59177_i), EC 2.5.1.-, 2.5.1.103, 2.5.1.21, 2.5.1.96
   2 Farnesyl diphosphate <-> diphosphate(3-) + presqualene diphosphate  (intracellular)
   Genes: MetaCyc_GHNF_813_MONOMER

2. presqualene-diphosphate diphosphate-lyase (reducing, squalene-forming) (MNXR8602_i), EC 1.3.1.-, 1.3.1.96, 2.5.1.21
   H(+) + presqualene diphosphate + NADPH <-> diphosphate(3-) + squalene + NADP(+)  (intracellular)
   Genes: MetaCyc_GHNF_813_MONOMER